Cardiolipin Biosynthesis CL(a-13:0/a-17:0/18:2(9Z,11Z)/a-25:0)[rac] (SMP0366065)

Organism: Homo sapiens
Category: Metabolite Pathway / Metabolic

Summary
Cardiolipin (CL) is an important component of the inner mitochondrial membrane where it constitutes about 20% of the total lipid composition. It is essential for the optimal function of numerous enzymes that are involved in mitochondrial energy metabolism (Wikipedia). Cardiolipin biosynthesis occurs mainly in the mitochondria, but there also exists an alternative synthesis route for CDP-diacylglycerol that takes place in the endoplasmic reticulum. This second route may supplement this pathway. All membrane-localized enzymes are coloured dark green in the image. First, dihydroxyacetone phosphate (or glycerone phosphate) from glycolysis is used by the cytosolic enzyme glycerol-3-phosphate dehydrogenase [NAD(+)] to synthesize sn-glycerol 3-phosphate. Second, the mitochondrial outer membrane enzyme glycerol-3-phosphate acyltransferase esterifies an acyl-group to the sn-1 position of sn-glycerol 3-phosphate to form 1-acyl-sn-glycerol 3-phosphate (lysophosphatidic acid or LPA). Third, the enzyme 1-acyl-sn-glycerol-3-phosphate acyltransferase converts LPA into phosphatidic acid (PA or 1,2-diacyl-sn-glycerol 3-phosphate) by esterifying an acyl-group to the sn-2 position of the glycerol backbone. PA is then transferred to the inner mitochondrial membrane to continue cardiolipin synthesis. Fourth, magnesium-dependent phosphatidate cytidylyltransferase catalyzes the conversion of PA into CDP-diacylglycerol. Fifth, CDP-diacylglycerol--glycerol-3-phosphate 3-phosphatidyltransferase synthesizes phosphatidylglycerophosphate (PGP). Sixth, phosphatidylglycerophosphatase and protein-tyrosine phosphatase dephosphorylates PGP to form phosphatidylglycerol (PG). Last, cardiolipin synthase catalyzes the synthesis of cardiolipin by transferring a phosphatidyl group from a second CDP-diacylglycerol to PG. It requires a divalent metal cation cofactor.

Proteins
Glycerol-3-phosphate dehydrogenase [NAD(+)], cytoplasmic (GPD1, P21695); 1-Acyl-sn-glycerol-3-phosphate acyltransferase epsilon (AGPAT5, Q9NUQ2); Phosphatidate cytidylyltransferase 2 (CDS2, O95674); CDP-diacylglycerol--glycerol-3-phosphate 3-phosphatidyltransferase, mitochondrial (PGS1, Q32NB8); Phosphatidylglycerophosphatase and protein-tyrosine phosphatase 1 (PTPMT1, Q8WUK0); Cardiolipin synthase (CRLS1, Q9UJA2); Glycerol-3-phosphate acyltransferase

Genes in the diagram
GPAM

Metabolites
Anteisoheptadecanoyl-CoA; Anteisotridecanoyl-CoA; CDP-DG(18:2(9Z,11Z)/a-25:0); CDP-DG(a-13:0/a-17:0); Coenzyme A; Cytidine monophosphate; Cytidine triphosphate; Dihydroxyacetone phosphate; Glycerol 3-phosphate; Hydrogen Ion; LysoPA(a-13:0/0:0); NAD; NADH; PA(a-13:0/a-17:0); PG(16:0/16:0); PGP(a-13:0/a-17:0); Phosphate; Pyrophosphate; Water

Reactions among these elements
1. Dihydroxyacetone phosphate + NADH => Glycerol 3-phosphate + NAD; catalyst: Glycerol-3-phosphate dehydrogenase [NAD(+)], cytoplasmic (GPD1)
2. Anteisotridecanoyl-CoA + Glycerol 3-phosphate => Coenzyme A + LysoPA(a-13:0/0:0); catalyst: Glycerol-3-phosphate acyltransferase (GPAM)
3. LysoPA(a-13:0/0:0) + Anteisoheptadecanoyl-CoA => PA(a-13:0/a-17:0) + Coenzyme A; catalyst: 1-Acyl-sn-glycerol-3-phosphate acyltransferase epsilon (AGPAT5)
4. Cytidine triphosphate + PA(a-13:0/a-17:0) => Pyrophosphate + CDP-DG(a-13:0/a-17:0); catalyst: Phosphatidate cytidylyltransferase 2 (CDS2)
5. CDP-DG(a-13:0/a-17:0) + Glycerol 3-phosphate => PGP(a-13:0/a-17:0) + Cytidine monophosphate; catalyst: CDP-diacylglycerol--glycerol-3-phosphate 3-phosphatidyltransferase, mitochondrial (PGS1)

References
PMID 16678169, PMID 21173190, PMID 22409430, PMID 16460752, PMID 24549054, PMID 7772607, PMID 14702039, PMID 17974005